One subsystem of AGORA2 Escherichia coli MP020980 2, a genome-scale metabolic model of Escherichia coli MP020980 2, version 2.01: 11 reactions and 10 genes.

reaction | equation | compartment | EC | gene rule | PMID
1-Phosphatidyl-1D-Myo-Inositol-3, 4-Bisphosphate 4-Phosphohydrolase | H2O + 1-phosphatidyl-1D-myo-inositol 3,4-bisphosphate(5-) -> 1-phosphatidyl-1D-myo-inositol 3-phosphate(3-) + phosphate | cytosol | 3.1.3.66 | ECMP0209802_RS24090 | -
Inositol-1, 4, 5-Trisphosphate 3-Kinase | ATP + 1D-myo-inositol 1,4,5-trisphosphate(6-) -> ADP + H+ + 1D-myo-inositol 1,3,4,5-tetrakisphosphate(8-) | cytosol | - | ECMP0209802_RS18545 or WP_000570542.1 | -
Inositol-1, 3, 4, 5-Trisphosphate 5-Phosphatase | H2O + 1D-myo-inositol 1,3,4,5-tetrakisphosphate(8-) -> 1D-myo-inositol 1,3,4-trisphosphate(6-) + phosphate | cytosol | - | WP_000589450.1 | -
Inositol-1, 4, 5-Trisphosphate 5-Phosphatase | H2O + 1D-myo-inositol 1,4,5-trisphosphate(6-) -> (1R,2R,3R,4R,5R,6S)-2,3,5,6-tetrahydroxy-4-(phosphonatooxy)cyclohexyl phosphate + phosphate | cytosol | - | WP_000589450.1 | -
Myo-Inositol 1-Phosphatase | H2O + 1D-myo-inositol 1-phosphate(2-) -> myo-inositol + phosphate | cytosol | 3.1.3.25 | ECMP0209802_RS09815 | -
Inositol-3, 4-Bisphosphate 4-Phosphatase | H2O + 1D-myo-Inositol 3,4-bisphosphate -> 1D-myo-inositol 3-phosphate(2-) + phosphate | cytosol | 3.1.3.66 | ECMP0209802_RS24090 | -
Myo-Inositol 3-Phosphatase | H2O + 1D-myo-inositol 3-phosphate(2-) -> myo-inositol + phosphate | cytosol | 3.1.3.25 | ECMP0209802_RS09815 | -
Myo-Inositol 4-Phosphatase | H2O + 1D-myo-inositol 4-phosphate(2-) -> myo-inositol + phosphate | cytosol | 3.1.3.25 | ECMP0209802_RS09815 | -
myo-Inositol-hexakisphosphate 6-phosphohydrolase | H2O + myo-inositol hexakisphosphate(12-) <-> myo-inositol 1,3,4,5,6-pentakisphosphate(10-) + phosphate | cytosol | - | ECMP0209802_RS23350 or WP_001132955.1 | -
Phosphatidylinositol-3,4,5-trisphosphate 3-phosphohydrolase | H2O + 1-phosphatidyl-1D-myo-inositol 3,4,5-trisphosphate(7-) <-> phosphatidylinositol 4,5-bisphosphate + phosphate | cytosol | - | WP_001725233.1 | -
ATP:1-phosphatidyl-1D-myo-inositol-4-phosphate 5-phosphotransferase | ATP + 1-phosphatidyl-1D-myo-inositol 4-phosphate(3-) <-> ADP + H+ + phosphatidylinositol 4,5-bisphosphate | cytosol | - | WP_000818618.1 or WP_000193393.1 | -

Genes: ECMP0209802_RS24090, WP_000589450.1, ECMP0209802_RS18545, WP_000570542.1, ECMP0209802_RS09815, ECMP0209802_RS23350, WP_001132955.1, WP_001725233.1, WP_000818618.1, WP_000193393.1

Subsystem: Inositol phosphate metabolism